S91_minglc_871_04-11-2021 (andreas-wagner-uzh/community-assembly-2022), a genome-scale metabolic model of an organism or community that the file does not name: subsystems with one or two reactions
The model file names no subsystems; reactions are grouped by the subsystem or pathway that their identifiers have in BiGG, VMH, KEGG or MetaCyc, so a group may be only a fragment of its pathway.

Terpenoid backbone biosynthesis
- ipdp + Geranyldiphosphate => PPi + (2Z,6E)-Farnesyl diphosphate in the cytosol. Z-farnesyl diphosphate synthase, no gene assigned.
- ipdp + Farnesyldiphosphate => PPi + Geranylgeranyl diphosphate in the cytosol. trans,trans-Farnesyl-diphosphate:isopentenyl-diphosphate, no gene assigned.

acetyl-CoA fermentation to butanoate II
- NADP + 3-Hydroxybutanoyl-CoA <=> NADPH + H+ + aacoa in the cytosol. (S)-3-Hydroxybutanoyl-CoA:NADP+ oxidoreductase, no gene assigned.

Biosynthesis of unsaturated fatty acids
- NADPH + H+ + 3oodcoa => NADP + 3hodcoa in the cytosol. rxn07573, no gene assigned.

Fatty Acid Degradation
- 3hbcoa <=> (R)-3-Hydroxybutanoyl-CoA in the cytosol. (S)-3-Hydroxybutanoyl-CoA 3-epimerase, no gene assigned.

Glycerolipid metabolism
- H2O + NAD + glyald <=> NADH + H+ + glyc-R in the cytosol. D-Glyceraldehyde:NAD+ oxidoreductase, no gene assigned.

Nitrogen metabolism
- H+ + hco3 + cynt <=> CO2 + cbm in the cytosol. Cyanate C-N-lyase, no gene assigned.

Amino sugar and nucleotide sugar metabolism
- NADH + H+ + uaccg => NAD + uamr in the cytosol. UDP-N-acetylmuramate:NADP+ oxidoreductase, no gene assigned.
- H2O + N-Acetyl-D-glucosamine <=> Acetate + gam in the cytosol. N-Acetyl-D-glucosamine amidohydrolase, no gene assigned.

Streptomycin biosynthesis
- dtdpglu => H2O + dTDP-4-oxo-6-deoxy-D-glucose in the cytosol. dTDPglucose 4,6-hydro-lyase, no gene assigned.
- D-glucose-6-phosphate => Inositol 3-phosphate in the cytosol. 1D-myo-inositol-3-phosphate lyase (isomerizing), no gene assigned.

Butanoate metabolism
- H2O + aacoa => CoA + acac in the cytosol. Acetoacetyl-CoA hydrolase, no gene assigned.
- NAD + ACTN <=> NADH + H+ + DTYL in the cytosol. Acetoin:NAD+ oxidoreductase, no gene assigned.

Selenocompound metabolism
- H2O + Selenocystathionine => NH3 + Pyruvate + Selenohomocysteine in the cytosol. Selenocystathionine L-homocysteine-lyase (deaminating), no gene assigned.

adenosylcobalamin biosynthesis II (aerobic)
- S-Adenosyl-L-methionine + UroporphyrinogenIII <=> S-Adenosyl-homocysteine + Precorrin 1 in the cytosol. S-adenosyl-L-methionine:uroporphyrinogen-III C-methyltransferase, no gene assigned.
- S-Adenosyl-L-methionine + Precorrin 1 <=> S-Adenosyl-homocysteine + dscl in the cytosol. S-adenosyl-L-methionine:precorrin-1 C-methyltransferase, no gene assigned.

Polycyclic aromatic hydrocarbon degradation
- O2 + 1-Hydroxy-2-naphthoate => cis-2'-Carboxybenzalpyruvate in the cytosol. 1-hydroxy-2-naphthoate:oxygen 1,2-oxidoreductase (decyclizing), no gene assigned.
- H2O + cis-2'-Carboxybenzalpyruvate => Pyruvate + o-Formylbenzoic acid in the cytosol. (3Z)-4-(2-carboxyphenyl)-2-oxobut-3-enoate 2-formylbenzoate-lyase, no gene assigned.

glycine betaine biosynthesis IV (from glycine)
- S-Adenosyl-L-methionine + Dimethylglycine <=> S-Adenosyl-homocysteine + glyb in the cytosol. S-adenosyl-L-methionine:N,N-dimethylglycine N-methyltransferase, no gene assigned.

Styrene degradation
- H2O + Benzyl cyanide => 2-Phenylacetamide in the cytosol. 2-phenylacetamide hydro-lyase (nitrile-forming), no gene assigned.

unsaturated, even numbered fatty acid beta-oxidation
- H2O + b2coa <=> 3-Hydroxybutanoyl-CoA in the cytosol. rxn03874, no gene assigned.

L-lysine degradation IX
- Pyruvate + L-Lysine <=> L-Alanine + Allysine in the cytosol. L-Lysine:pyruvate aminotransferase, no gene assigned.

Carbon fixation pathways in prokaryotes
- Succinyl-CoA + L-Malate <=> Succinate + Malyl-CoA in the cytosol. rxn00286, no gene assigned.
- fum + fadh2 => FAD + Succinate in the cytosol. Succinate:(acceptor) oxidoreductase, no gene assigned.

Phosphonate and phosphinate metabolism
- H2O + Phosphonoacetaldehyde => Phosphate + Acetaldehyde in the cytosol. 2-Phosphonoacetaldehyde phosphonohydrolase, no gene assigned.

glycolate and glyoxylate degradation III
- erythro-3-Hydroxy-L-aspartate <=> NH3 + Oxaloacetate in the cytosol. erythro-3-hydroxy-Ls-aspartate ammonia-lyase, no gene assigned.

D-Glutamine and D-glutamate metabolism
- H2O + D-Glutamine => NH3 + glu-D in the cytosol. D-Glutamine amidohydrolase, no gene assigned.

Fluorobenzoate degradation
- H2O + 4-Chlorobenzoyl-CoA => H+ + cl + 4-Hydroxybenzoyl-CoA in the cytosol. 4-Chlorobenzoyl CoA chlorohydrolase, no gene assigned.

D-sorbitol biosynthesis I
- NADP + sbt6p <=> NADPH + H+ + D-glucose-6-phosphate in the cytosol. D-Sorbitol 6-phosphate:NADP+ 1-oxidoreductase, no gene assigned.
- H2O + sbt6p <=> Phosphate + sbt-D in the cytosol. Sorbitol-6-phosphate phosphohydrolase, no gene assigned.

Carotenoid biosynthesis
- gamma-Carotene => beta-Carotene in the cytosol. rxn11574, no gene assigned.
- NADH + O2 + H+ + Antheraxanthin => H2O + NAD + Violaxanthin in the cytosol. zeaxanthin,NADH:oxygen oxidoreductase, no gene assigned.

conversion of succinate to propanoate
- Methylmalonyl-CoA <=> CO2 + Propionyl-CoA in the cytosol. Methylmalonyl-CoA carboxy-lyase, no gene assigned.

ketogluconate metabolism
- NADP + 2dhguln <=> NADPH + H+ + 25dkglcn in the cytosol. 2-dehydro-D-gluconate:NADP+ 2-oxidoreductase, no gene assigned.

Glycerophospholipid metabolism
- NADP + DL-Glyceryl 1-phosphate <=> NADPH + H+ + Glycerone-phosphate in the cytosol. AraM, no gene assigned.
- FAD + Glycerol-3-phosphate <=> Glycerone-phosphate + fadh2 in the cytosol. sn-Glycerol-3-phosphate:(acceptor) 2-oxidoreductase, no gene assigned.

Cyanoamino acid metabolism
- NADPH + O2 + H+ + (Z)-4-Hydroxyphenylacetaldehyde-oxime => 2 H2O + NADP + (S)-4-Hydroxymandelonitrile in the cytosol. 4-hydroxyphenylacetaldehyde oxime, NADPH2:oxygen oxidoreductase, no gene assigned.
- (S)-4-Hydroxymandelonitrile => H+ + HCN + p-Hydroxybenzaldehyde in the cytosol. 4-Hydroxymandelonitrile hydroxybenzaldehyde-lyase, no gene assigned.

Biosynthesis of 12-, 14- and 16-membered macrolides
- 6 NADPH + 6 H+ + Propionyl-CoA + 6 Methylmalonyl-CoA => H2O + 6 NADP + 7 CoA + 6 CO2 + 6-Deoxyerythronolide B in the cytosol. propanoyl-CoA:methylmalonyl-CoA malonyltransferase (cyclizing), no gene assigned.

4-hydroxyphenylacetate degradation
- 4-Hydroxy-2-ketopimelate => Pyruvate + 4-Oxobutanoate in the cytosol. 4-hydroxy-2-oxo-heptandioate succinate semialdehyde-lyase, no gene assigned.

L-tyrosine degradation IV (to 4-methylphenol)
- 4-Hydroxyphenylacetate <=> CO2 + 4crsol in the cytosol. 4-hydroxyphenylacetate carboxy-lyase, no gene assigned.

Ubiquinone and other terpenoid-quinone biosynthesis
- NADH + H+ + p-hydroxyphenylpyruvate => NAD + HPL in the cytosol. 4-hydroxyphenyllactate:NAD+ oxidoreductase, no gene assigned.

DDT degradation
- H2O + DDOH <=> 4 H+ + DDA in the cytosol. rxn03565, no gene assigned.

ophiobolin F biosynthesis
- ipdp + Geranylgeranyl diphosphate => PPi + pendp in the cytosol. GGTT, no gene assigned.

Carbon fixation in photosynthetic organisms
- Phosphate + D-fructose-6-phosphate => H2O + actp + D-Erythrose4-phosphate in the cytosol. D-Fructose-6-phosphate D-erythrose-4-phosphate-lyase, no gene assigned.

Penicillin and cephalosporin biosynthesis
- H2O + Cephalosporin C => Acetate + Deacetylcephalosporin C in the cytosol. Cephalosporin-C acetylhdrolase, no gene assigned.

Chloroalkane and chloroalkene degradation
- H2O + Ethylene oxide => 1,2-Ethanediol in the cytosol. ethylene oxide hydrolase, no gene assigned.
- H2O + 2 Formaldehyde <=> for + meoh in the cytosol. Formaldehyde:formaldehyde oxidoreductase, no gene assigned.

acetone degradation II (to acetoacetate)
- 2 H2O + ATP + CO2 + Acetone <=> 2 Phosphate + AMP + acac in the cytosol. acetone:carbon-dioxide ligase (AMP-forming), no gene assigned.

Phenylpropanoid biosynthesis
- NADPH + O2 + H+ + p-Coumaroyl quinic acid => H2O + NADP + Chlorogenate in the cytosol. trans-5-O-(4-coumaroyl)-D-quinate,NADPH:oxygen oxidoreductase, no gene assigned.

1,2-propanediol biosynthesis from lactate (engineered)
- NADPH + H+ + Lactaldehyde => NADP + 1,2-Propanediol in the cytosol. Propane-1,2-diol:NAD+ 1-oxidoreductase, no gene assigned.

Caprolactam degradation
- 6-Oxohexanoate <=> H2O + Cyclohexan-1,2-dione in the cytosol. rxn03456, no gene assigned.

L-methionine degradation II
- L-Methionine <=> MTTL + 2-Aminobut-2-enoate in the cytosol. L-methionine methanethiol-lyase, no gene assigned.

Butirosin and neomycin biosynthesis
- NADP + fmnh2 <=> NADPH + fmn + H+ in the cytosol. FMNH2:NADP+ oxidoreductase, no gene assigned.

hydrogen oxidation II (aerobic, NAD)
- NAD + H2 <=> NADH + H+ in the cytosol. Hydrogen:NAD+ oxidoreductase, no gene assigned.

Glutathione metabolism
- NADPH + H+ + TSST => NADP + TSH in the cytosol. NADPH:trypanathione oxidoreductase, no gene assigned.